One subsystem of 214856.0 (lanl/friendlyNets), a genome-scale metabolic model of Alistipes finegoldii: 14 reactions and 12 genes.
The model file names no subsystems; reactions are grouped by the subsystem or pathway that their identifiers have in BiGG, VMH, KEGG or MetaCyc, so a group may be only a fragment of its pathway.

1. 5-Amino-2-oxopentanoate:2-oxoglutarate aminotransferase, EC 2.6.1.9
   2-Oxoglutarate + L-histidinol-phosphate <-> imidazole acetol-phosphate + L-Glutamate  (cytosol)
   Genes: BDF65676.1

2. 5-Formiminotetrahydrofolate:L-glutamate N-formiminotransferase, EC 2.1.2.5
   L-Glutamate + 5-Formiminotetrahydrofolate <-> Tetrahydrofolate + N-Formimino-L-glutamate  (cytosol)
   Genes: BDF65714.1 or BDF65714.1

3. 1-(5-phospho-D-ribosyl)-ATP:diphosphate phospho-alpha-D-ribosyl-transferase, EC 2.4.2.17
   ATP + PRPP -> Phosphoribosyl-ATP + PPi + H+  (cytosol)
   Genes: BDF65678.1

4. Phosphoribosyl-ATP pyrophosphohydrolase, EC 3.6.1.31
   H2O + Phosphoribosyl-ATP -> PPi + 2 H+ + Phosphoribosyl-AMP  (cytosol)
   Genes: BDF65671.1

5. 1-(5-phospho-D-ribosyl)-AMP 1,6-hydrolase, EC 3.5.4.19
   Phosphoribosyl-AMP + H2O <-> phosphoribosylformiminoaicar-phosphate  (cytosol)
   Genes: BDF65671.1

6. N-(5'-Phospho-D-ribosylformimino)-5-amino-1- (5''-phospho-D-ribosyl)-4-imidazolecarboxamide ketol-isomerase, EC 5.3.1.16
   H+ + phosphoribosylformiminoaicar-phosphate <-> phosphoribulosylformimino-AICAR-phosphate  (cytosol)
   Genes: BDF65673.1

7. Imidazole-glycerol-3-phosphate synthase, EC 2.4.2.-, 4.1.3.-, 4.3.2.10
   L-Glutamine + phosphoribulosylformimino-AICAR-phosphate -> D-erythro-imidazol-glycerol-phosphate + AICAR + L-Glutamate + 2 H+  (cytosol)
   Genes: BDF65674.1 or BDF65672.1

8. D-erythro-1-(Imidazol-4-yl)glycerol 3-phosphate hydro-lyase, EC 4.2.1.19
   D-erythro-imidazol-glycerol-phosphate -> H2O + imidazole acetol-phosphate  (cytosol)
   Genes: BDF65675.1

9. L-Histidinol-phosphate phosphohydrolase, EC 3.1.3.15
   H2O + L-histidinol-phosphate -> L-Histidinol + Phosphate  (cytosol)
   Genes: BDF65675.1

10. L-Histidinol:NAD+ oxidoreductase, EC 1.1.1.23
   NAD + L-Histidinol <-> L-Histidinal + NADH + H+  (cytosol)
   Genes: BDF65677.1

11. L-Histidinal:NAD+ oxidoreductase, EC 1.1.1.23
   H2O + NAD + L-Histidinal -> NADH + 2 H+ + L-Histidine  (cytosol)
   Genes: BDF65677.1

12. L-histidine ammonia-lyase (urocanate-forming), EC 4.3.1.3
   L-Histidine -> Urocanate + NH3  (cytosol)
   Genes: BDF65716.1

13. 4,5-Dihydro-4-oxo-5-imidazolepropanoate hydro-lyase, EC 4.2.1.49
   H+ + 4-Imidazolone-5-propanoate <-> H2O + Urocanate  (cytosol)
   Genes: BDF65715.1

14. 4-imidazolone-5-propanoate amidohydrolase, EC 3.5.2.7
   4-Imidazolone-5-propanoate + H2O + H+ -> N-Formimino-L-glutamate  (cytosol)
   Genes: BDF65717.1

Subsystem: Histidine metabolism